One subsystem of SRR9220647.asm1 (Gibbons-Lab/2021_microbiome_course_data), a genome-scale metabolic model of an organism or community that the file does not name: 13 reactions and 6 genes.
The model file names no subsystems; reactions are grouped by the subsystem or pathway that their identifiers have in BiGG, VMH, KEGG or MetaCyc, so a group may be only a fragment of its pathway.

- N-Acetyl-D-mannosamine + H2O + Phosphoenolpyruvate ⇌ N-Acetylneuraminate + Phosphate in the cytosol. N-Acetylneuraminate pyruvate-lyase (EC 2.5.1.56), no gene assigned.
- H2O + Two linked disacharide pentapeptide and tripeptide murein units (uncrosslinked, middle of chain) → D-Alanine + Two linked disacharide tetrapeptide and tripeptide murein units (uncrosslinked, middle of chain) in the periplasm. Murein D,D-carboxypeptidase (murein5p3p) (periplasm) (EC 3.4.16.4), encoded by k141_176_35.
- H2O + Two linked disacharide tetrapeptide and tripeptide murein units (uncrosslinked, middle of chain) → D-Alanine + Two linked disacharide tripeptide murein units (uncrosslinked, middle of chain) in the periplasm. Murein L,D-carboxypeptidase (murein4p3p) (periplasm) (EC 3.4.17.13), no gene assigned.
- 2 Undecaprenyl-diphospho-N-acetylmuramoyl-(N-acetylglucosamine)-L-ala-D-glu-meso-2,6-diaminopimeloyl-D-ala-D-ala [cytosol] → 2 H+ [cytosol] + Two linked disacharide pentapeptide murein units (uncrosslinked, middle of chain) [periplasm] + 2 Undecaprenyl diphosphate [cytosol]. Murein polymerizing transglycosylase, encoded by k141_174_14 or k141_197_46 or k141_66_43 or (k141_174_14 and k141_197_46) or (k141_197_46 and k141_66_43).
- Two linked disacharide pentapeptide murein units (uncrosslinked, middle of chain) → D-Alanine + Two disacharide linked murein units, pentapeptide crosslinked tetrapeptide (A2pm->D-ala) (middle of chain) in the periplasm. Murein crosslinking transpeptidase 1A:(A2pm->D-ala) (periplasm), encoded by k141_103_23 or k141_114_82 or k141_174_14 or k141_66_43 or (k141_103_23 and k141_114_82 and k141_174_14) or (k141_103_23 and k141_114_82 and k141_66_43).
- H2O + Two disacharide linked murein units, pentapeptide crosslinked tetrapeptide (A2pm->D-ala) (middle of chain) → D-Alanine + Two disacharide linked murein units, tetrapeptide corsslinked tetrapeptide (A2pm->D-ala) (middle of chain) in the periplasm. Murein D,D-carboxypeptidase (murein5px4p) (periplasm) (EC 3.4.16.4), encoded by k141_176_35.
- Two linked disacharide pentapeptide murein units (uncrosslinked, middle of chain) → D-Alanyl-D-alanine + Two disacharide linked murein units, pentapeptide corsslinked tripeptide (A2pm->A2pm) (middle of chain) in the periplasm. Murein crosslinking transpeptidase 1B:(A2pm->A2pm) (periplasm), encoded by k141_103_23 or k141_174_14 or k141_66_43.
- H2O + Two linked disacharide pentapeptide murein units (uncrosslinked, middle of chain) → D-Alanine + Two linked disacharide pentapeptide and tetrapeptide murein units (uncrosslinked, middle of chain) in the periplasm. Murein D,D-carboxypeptidase (murein5p5p) (periplasm) (EC 3.4.16.4), encoded by k141_176_35.
- H2O + Two linked disacharide pentapeptide and tetrapeptide murein units (uncrosslinked, middle of chain) → D-Alanine + Two linked disacharide tetrapeptide murein units (uncrosslinked, middle of chain) in the periplasm. Murein D,D-carboxypeptidase (murein5p4p) (periplasm) (EC 3.4.16.4), encoded by k141_176_35.
- H2O + Two linked disacharide tetrapeptide murein units (uncrosslinked, middle of chain) → D-Alanine + Two linked disacharide tetrapeptide and tripeptide murein units (uncrosslinked, middle of chain) in the periplasm. Murein L,D-carboxypeptidase (murein4p4p) (periplasm) (EC 3.4.17.13), no gene assigned.
- Two linked disacharide pentapeptide murein units (uncrosslinked, middle of chain) [periplasm] + Undecaprenyl-diphospho-N-acetylmuramoyl-(N-acetylglucosamine)-L-ala-D-glu-meso-2,6-diaminopimeloyl-D-ala-D-ala [cytosol] → H+ [cytosol] + Three linked disacharide pentapeptide murein units (uncrosslinked, middle of chain) [periplasm] + Undecaprenyl diphosphate [cytosol]. Murein polymerizing transglycosylase 2 (three linked units), encoded by k141_174_14 or k141_197_46 or k141_66_43 or (k141_174_14 and k141_197_46) or (k141_197_46 and k141_66_43).
- Three linked disacharide pentapeptide murein units (uncrosslinked, middle of chain) → 2 D-Alanine + Three disacharide linked murein units (pentapeptide crosslinked tetrapeptide (A2pm->D-ala) tetrapeptide corsslinked tetrapeptide (A2pm->D-ala)) (middle of chain) in the periplasm. Murein crosslinking transpeptidase 1A:(A2pm->D-ala) (periplasm), encoded by k141_103_23 or k141_114_82 or k141_174_14 or k141_66_43 or (k141_103_23 and k141_114_82 and k141_174_14) or (k141_103_23 and k141_114_82 and k141_66_43).
- H2O + Three disacharide linked murein units (pentapeptide crosslinked tetrapeptide (A2pm->D-ala) tetrapeptide corsslinked tetrapeptide (A2pm->D-ala)) (middle of chain) → D-Alanine + Three disacharide linked murein units (tetrapeptide crosslinked tetrapeptide (A2pm->D-ala) & tetrapeptide corsslinked tetrapeptide (A2pm->D-ala)) (middle of chain) in the periplasm. Murein D,D-carboxypeptidase (murein5px4px4p) (periplasm) (EC 3.4.16.4), encoded by k141_176_35.

Genes: k141_103_23, k141_114_82, k141_174_14, k141_66_43, k141_176_35, k141_197_46

Subsystem: Murein Biosynthesis